Cardiolipin Biosynthesis CL(18:1(9Z)/18:2(9Z,12Z)/20:5(5Z,8Z,11Z,14Z,17Z)/20:5(5Z,8Z,11Z,14Z,17Z)) (SMP0214910)

Organism: Homo sapiens
Category: Metabolite Pathway / Metabolic

Description
Cardiolipin (CL) is an important component of the inner mitochondrial membrane where it constitutes about 20% of the total lipid composition. It is essential for the optimal function of numerous enzymes that are involved in mitochondrial energy metabolism (Wikipedia). Cardiolipin biosynthesis occurs mainly in the mitochondria, but there also exists an alternative synthesis route for CDP-diacylglycerol that takes place in the endoplasmic reticulum. This second route may supplement this pathway. All membrane-localized enzymes are coloured dark green in the image. First, dihydroxyacetone phosphate (or glycerone phosphate) from glycolysis is used by the cytosolic enzyme glycerol-3-phosphate dehydrogenase [NAD(+)] to synthesize sn-glycerol 3-phosphate. Second, the mitochondrial outer membrane enzyme glycerol-3-phosphate acyltransferase esterifies an acyl-group to the sn-1 position of sn-glycerol 3-phosphate to form 1-acyl-sn-glycerol 3-phosphate (lysophosphatidic acid or LPA). Third, the enzyme 1-acyl-sn-glycerol-3-phosphate acyltransferase converts LPA into phosphatidic acid (PA or 1,2-diacyl-sn-glycerol 3-phosphate) by esterifying an acyl-group to the sn-2 position of the glycerol backbone. PA is then transferred to the inner mitochondrial membrane to continue cardiolipin synthesis. Fourth, magnesium-dependent phosphatidate cytidylyltransferase catalyzes the conversion of PA into CDP-diacylglycerol. Fifth, CDP-diacylglycerol--glycerol-3-phosphate 3-phosphatidyltransferase synthesizes phosphatidylglycerophosphate (PGP). Sixth, phosphatidylglycerophosphatase and protein-tyrosine phosphatase dephosphorylates PGP to form phosphatidylglycerol (PG). Last, cardiolipin synthase catalyzes the synthesis of cardiolipin by transferring a phosphatidyl group from a second CDP-diacylglycerol to PG. It requires a divalent metal cation cofactor.

Proteins
Glycerol-3-phosphate dehydrogenase [NAD(+)], cytoplasmic (GPD1, P21695); 1-Acyl-sn-glycerol-3-phosphate acyltransferase epsilon (AGPAT5, Q9NUQ2); Phosphatidate cytidylyltransferase 2 (CDS2, O95674); CDP-diacylglycerol--glycerol-3-phosphate 3-phosphatidyltransferase, mitochondrial (PGS1, Q32NB8); Phosphatidylglycerophosphatase and protein-tyrosine phosphatase 1 (PTPMT1, Q8WUK0); Cardiolipin synthase (CRLS1, Q9UJA2); Glycerol-3-phosphate acyltransferase

Genes in the diagram
GPAM

Metabolites
CDP-DG(18:1(9Z)/18:2(9Z,12Z)); CDP-DG(20:5(5Z,8Z,11Z,14Z,17Z)/20:5(5Z,8Z,11Z,14Z,17Z)); CL(18:1(9Z)/18:2(9Z,12Z)/20:5(5Z,8Z,11Z,14Z,17Z)/20:5(5Z,8Z,11Z,14Z,17Z)); Coenzyme A; Cytidine monophosphate; Cytidine triphosphate; Dihydroxyacetone phosphate; Glycerol 3-phosphate; Hydrogen Ion; Linoleoyl-CoA; LysoPA(18:1(9Z)/0:0); NAD; NADH; Oleoyl-CoA; PA(18:1(9Z)/18:2(9Z,12Z)); PG(16:0/16:0); PGP(18:1(9Z)/18:2(9Z,12Z)); Phosphate; Pyrophosphate; Water

Reactions among these elements
1. Dihydroxyacetone phosphate + NADH => Glycerol 3-phosphate + NAD; catalyst: Glycerol-3-phosphate dehydrogenase [NAD(+)], cytoplasmic (GPD1)
2. Oleoyl-CoA + Glycerol 3-phosphate => Coenzyme A + LysoPA(18:1(9Z)/0:0); catalyst: Glycerol-3-phosphate acyltransferase (GPAM), glycerol-3-phosphate acyltransferase
3. LysoPA(18:1(9Z)/0:0) + Linoleoyl-CoA => PA(18:1(9Z)/18:2(9Z,12Z)) + Coenzyme A; catalyst: 1-Acyl-sn-glycerol-3-phosphate acyltransferase epsilon (AGPAT5)
4. Cytidine triphosphate + PA(18:1(9Z)/18:2(9Z,12Z)) => Pyrophosphate + CDP-DG(18:1(9Z)/18:2(9Z,12Z)); catalyst: Phosphatidate cytidylyltransferase 2 (CDS2)
5. CDP-DG(18:1(9Z)/18:2(9Z,12Z)) + Glycerol 3-phosphate => PGP(18:1(9Z)/18:2(9Z,12Z)) + Cytidine monophosphate; catalyst: CDP-diacylglycerol--glycerol-3-phosphate 3-phosphatidyltransferase, mitochondrial (PGS1)

References
PMID 16678169, PMID 21173190, PMID 22409430, PMID 18238778, PMID 16460752, PMID 24549054, PMID 7772607, PMID 14702039, PMID 17974005